Path2Models BMID000000140746: Tropane, piperidine and pyridine alkaloid biosynthesis
Organism: Citrobacter rodentium (strain ICC168)
5 reactions and 7 genes.
The model assigns no subsystems; reactions are grouped by the KEGG pathway of their KEGG reaction, so a group may be only a fragment of its pathway. Arrows are two-way because the pipeline did not curate directions.

1. L-lysine carboxy-lyase (cadaverine-forming) (MNXR3346_i), EC 4.1.1.18
   H(+) + L-lysinium(1+) <-> CO(2) + cadaverine  (intracellular)
   Genes: ROD_01941 or MetaCyc_GJIG_200_MONOMER

2. L-Phenylalanine:2-oxoglutarate aminotransferase (MNXR32168_i), EC 2.6.1.1, 2.6.1.24, 2.6.1.42, 2.6.1.5, 2.6.1.57, 2.6.1.58, 2.6.1.60, 2.6.1.7, 2.6.1.9
   2-oxoglutarate + L-phenylalanine <-> keto-phenylpyruvate + L-glutamate  (intracellular)
   Genes: ROD_36371 or ROD_21591 or ROD_09971 or MetaCyc_GJIG_1023_MONOMER or MetaCyc_GJIG_3660_MONOMER

3. L-phenylalanine:pyruvate aminotransferase (MNXR8072_i), EC 2.6.1.58
   pyruvate + L-phenylalanine <-> keto-phenylpyruvate + L-alanine zwitterion  (intracellular)
   Genes: ROD_09971 or ROD_21591 or ROD_36371

4. L-Lysine:NAD+ 6-oxidoreductase (deaminating) (MNXR7284_i), EC 1.4.1.18
   H2O + L-lysinium(1+) + NAD(+) <-> H(+) + NADH(2-) + NH4(+) + allysine zwitterion  (intracellular)

5. (S)-2-Amino-6-oxohexanoate hydro-lyase (spontaneous) (MNXR317_i), EC 1.4.1.18
   H(+) + H2O + L-1-piperideine-6-carboxylate <-> allysine zwitterion  (intracellular)